One subsystem of Generated by homology with MetaCyc database (JunGeng/Microbiota-D3), a genome-scale metabolic model of Pyramidobacter piscolens W5455: 3 reactions and 3 genes.

- glycerone phosphate + NADH-P-OR-NOP + H+ => sn-glycerol 3-phosphate + NAD(P)+ in the system. glycerol-3-phosphate dehydrogenase (EC 1.1.1.94), encoded by WP_009163601.1. Rhea 11094; KEGG R00844, R05680.
- CTP + 1-acyl-2-hexadecenoyl-sn-glycero-3-phosphate + H+ => CDP-DAG + diphosphate in the system. phosphatidate cytidylyltransferase;CTP:phosphatidate cytidyltransferase;CDP-diacylglycerol synthase (EC 2.7.7.41), encoded by WP_009164841.1. Rhea 16230; KEGG R01799.
- Acyl-[acyl-carrier protein] + phosphate <=> Acyl carrier protein + Acyl-Phosphates in the system. phosphate acyltransferase, encoded by plsX. Rhea 42293.

Genes: WP_009163601.1, WP_009164841.1, plsX

Subsystem: CDP-diacylglycerol biosynthesis III